HepG2_ecModel (SysBioChalmers/EnzymeConstrained_humanModels): Transport (part 15 of 67)
Organism: an organism or community that the file does not name
14305 reactions and 619 genes.
The model file names no subsystems; reactions are grouped by the subsystem or pathway that their identifiers have in BiGG, VMH, KEGG or MetaCyc, so a group may be only a fragment of its pathway.

3196. (No1) (HMR_2879No1)
   12,15,18,21-tetracosatetraenoyl-CoA [endoplasmic reticulum] + L-carnitine [endoplasmic reticulum] + 7.21501e-06 prot_P43155 [extracellular] → 12,15,18,21-tetracosatetraenoylcarnitine [endoplasmic reticulum] + CoA [endoplasmic reticulum]
   Genes: CRAT

3197. (reversible) (No1) (HMR_2879_REVNo1)
   12,15,18,21-tetracosatetraenoylcarnitine [endoplasmic reticulum] + CoA [endoplasmic reticulum] + 7.21501e-06 prot_P43155 [extracellular] → 12,15,18,21-tetracosatetraenoyl-CoA [endoplasmic reticulum] + L-carnitine [endoplasmic reticulum]
   Genes: CRAT

3198. (No1) (HMR_2897No1)
   (7Z,10Z,13Z,16Z)-docosatetraenoyl-CoA [endoplasmic reticulum] + L-carnitine [endoplasmic reticulum] + 7.21501e-06 prot_P43155 [extracellular] → CoA [endoplasmic reticulum] + ocosatetraenoylcarnitine [endoplasmic reticulum]
   Genes: CRAT

3199. (reversible) (No1) (HMR_2897_REVNo1)
   CoA [endoplasmic reticulum] + ocosatetraenoylcarnitine [endoplasmic reticulum] + 7.21501e-06 prot_P43155 [extracellular] → (7Z,10Z,13Z,16Z)-docosatetraenoyl-CoA [endoplasmic reticulum] + L-carnitine [endoplasmic reticulum]
   Genes: CRAT

3200. (No1) (HMR_2899No1)
   (4Z,7Z,10Z,13Z,16Z)-docosapentaenoyl-CoA [endoplasmic reticulum] + L-carnitine [endoplasmic reticulum] + 7.21501e-06 prot_P43155 [extracellular] → (4Z,7Z,10Z,13Z,16Z)-docosapentaenoylcarnitine [endoplasmic reticulum] + CoA [endoplasmic reticulum]
   Genes: CRAT

3201. (reversible) (No1) (HMR_2899_REVNo1)
   (4Z,7Z,10Z,13Z,16Z)-docosapentaenoylcarnitine [endoplasmic reticulum] + CoA [endoplasmic reticulum] + 7.21501e-06 prot_P43155 [extracellular] → (4Z,7Z,10Z,13Z,16Z)-docosapentaenoyl-CoA [endoplasmic reticulum] + L-carnitine [endoplasmic reticulum]
   Genes: CRAT

3202. (No1) (HMR_2901No1)
   (11Z,14Z)-eicosadienoyl-CoA [endoplasmic reticulum] + L-carnitine [endoplasmic reticulum] + 7.21501e-06 prot_P43155 [extracellular] → CoA [endoplasmic reticulum] + eicosadienoylcarnitine [endoplasmic reticulum]
   Genes: CRAT

3203. (reversible) (No1) (HMR_2901_REVNo1)
   CoA [endoplasmic reticulum] + eicosadienoylcarnitine [endoplasmic reticulum] + 7.21501e-06 prot_P43155 [extracellular] → (11Z,14Z)-eicosadienoyl-CoA [endoplasmic reticulum] + L-carnitine [endoplasmic reticulum]
   Genes: CRAT

3204. (No1) (HMR_2903No1)
   (13Z,16Z)-docosadienoyl-CoA [endoplasmic reticulum] + L-carnitine [endoplasmic reticulum] + 7.21501e-06 prot_P43155 [extracellular] → (13Z,16Z)-docosadienoylcarnitine [endoplasmic reticulum] + CoA [endoplasmic reticulum]
   Genes: CRAT

3205. (reversible) (No1) (HMR_2903_REVNo1)
   (13Z,16Z)-docosadienoylcarnitine [endoplasmic reticulum] + CoA [endoplasmic reticulum] + 7.21501e-06 prot_P43155 [extracellular] → (13Z,16Z)-docosadienoyl-CoA [endoplasmic reticulum] + L-carnitine [endoplasmic reticulum]
   Genes: CRAT

3206. (No1) (HMR_2905No1)
   10,13,16-docosatrienoyl-CoA [endoplasmic reticulum] + L-carnitine [endoplasmic reticulum] + 7.21501e-06 prot_P43155 [extracellular] → 10,13,16-docosatrienoylcarnitine [endoplasmic reticulum] + CoA [endoplasmic reticulum]
   Genes: CRAT

3207. (reversible) (No1) (HMR_2905_REVNo1)
   10,13,16-docosatrienoylcarnitine [endoplasmic reticulum] + CoA [endoplasmic reticulum] + 7.21501e-06 prot_P43155 [extracellular] → 10,13,16-docosatrienoyl-CoA [endoplasmic reticulum] + L-carnitine [endoplasmic reticulum]
   Genes: CRAT

3208. (No1) (HMR_2914No1)
   (15Z)-tetracosenoyl-CoA [endoplasmic reticulum] + L-carnitine [endoplasmic reticulum] + 7.21501e-06 prot_P43155 [extracellular] → (15Z)-tetracosenoylcarnitine [endoplasmic reticulum] + CoA [endoplasmic reticulum]
   Genes: CRAT

3209. (reversible) (No1) (HMR_2914_REVNo1)
   (15Z)-tetracosenoylcarnitine [endoplasmic reticulum] + CoA [endoplasmic reticulum] + 7.21501e-06 prot_P43155 [extracellular] → (15Z)-tetracosenoyl-CoA [endoplasmic reticulum] + L-carnitine [endoplasmic reticulum]
   Genes: CRAT

3210. (No1) (HMR_2923No1)
   (9Z,12Z,15Z,18Z,21Z)-tetracosapentaenoyl-CoA [endoplasmic reticulum] + L-carnitine [endoplasmic reticulum] + 7.21501e-06 prot_P43155 [extracellular] → (9Z,12Z,15Z,18Z,21Z)-tetracosapentaenoylcarnitine [endoplasmic reticulum] + CoA [endoplasmic reticulum]
   Genes: CRAT

3211. (reversible) (No1) (HMR_2923_REVNo1)
   (9Z,12Z,15Z,18Z,21Z)-tetracosapentaenoylcarnitine [endoplasmic reticulum] + CoA [endoplasmic reticulum] + 7.21501e-06 prot_P43155 [extracellular] → (9Z,12Z,15Z,18Z,21Z)-tetracosapentaenoyl-CoA [endoplasmic reticulum] + L-carnitine [endoplasmic reticulum]
   Genes: CRAT

3212. (No1) (HMR_2926No1)
   (9Z,12Z,15Z,18Z)-tetracosatetraenoyl-CoA [endoplasmic reticulum] + L-carnitine [endoplasmic reticulum] + 7.21501e-06 prot_P43155 [extracellular] → (9Z,12Z,15Z,18Z)-tetracosatetraenoylcarnitine [endoplasmic reticulum] + CoA [endoplasmic reticulum]
   Genes: CRAT

3213. (reversible) (No1) (HMR_2926_REVNo1)
   (9Z,12Z,15Z,18Z)-tetracosatetraenoylcarnitine [endoplasmic reticulum] + CoA [endoplasmic reticulum] + 7.21501e-06 prot_P43155 [extracellular] → (9Z,12Z,15Z,18Z)-tetracosatetraenoyl-CoA [endoplasmic reticulum] + L-carnitine [endoplasmic reticulum]
   Genes: CRAT

3214. (No1) (HMR_2929No1)
   (6Z,9Z,12Z,15Z,18Z)-tetracosapentaenoyl-CoA [endoplasmic reticulum] + L-carnitine [endoplasmic reticulum] + 7.21501e-06 prot_P43155 [extracellular] → (6Z,9Z,12Z,15Z,18Z)-tetracosapentaenoylcarnitine [endoplasmic reticulum] + CoA [endoplasmic reticulum]
   Genes: CRAT

3215. (reversible) (No1) (HMR_2929_REVNo1)
   (6Z,9Z,12Z,15Z,18Z)-tetracosapentaenoylcarnitine [endoplasmic reticulum] + CoA [endoplasmic reticulum] + 7.21501e-06 prot_P43155 [extracellular] → (6Z,9Z,12Z,15Z,18Z)-tetracosapentaenoyl-CoA [endoplasmic reticulum] + L-carnitine [endoplasmic reticulum]
   Genes: CRAT

3216. (No1) (HMR_2932No1)
   (6Z,9Z,12Z,15Z,18Z,21Z)-tetracosahexaenoyl-CoA [endoplasmic reticulum] + L-carnitine [endoplasmic reticulum] + 7.21501e-06 prot_P43155 [extracellular] → (6Z,9Z,12Z,15Z,18Z,21Z)-tetracosahexaenoylcarnitine [endoplasmic reticulum] + CoA [endoplasmic reticulum]
   Genes: CRAT

3217. (reversible) (No1) (HMR_2932_REVNo1)
   (6Z,9Z,12Z,15Z,18Z,21Z)-tetracosahexaenoylcarnitine [endoplasmic reticulum] + CoA [endoplasmic reticulum] + 7.21501e-06 prot_P43155 [extracellular] → (6Z,9Z,12Z,15Z,18Z,21Z)-tetracosahexaenoyl-CoA [endoplasmic reticulum] + L-carnitine [endoplasmic reticulum]
   Genes: CRAT

3218. (reversible) (No1) (HMR_2788_REVNo1)
   lauroyl-CoA [endoplasmic reticulum] + L-carnitine [endoplasmic reticulum] + 7.21501e-06 prot_P43155 [extracellular] → CoA [endoplasmic reticulum] + dodecanoylcarnitine [endoplasmic reticulum]
   Genes: CRAT

3219. (No1) (HMR_2788No1)
   CoA [endoplasmic reticulum] + dodecanoylcarnitine [endoplasmic reticulum] + 7.21501e-06 prot_P43155 [extracellular] → lauroyl-CoA [endoplasmic reticulum] + L-carnitine [endoplasmic reticulum]
   Genes: CRAT

3220. (reversible) (No1) (HMR_2790_REVNo1)
   L-carnitine [endoplasmic reticulum] + tridecanoyl-CoA [endoplasmic reticulum] + 7.21501e-06 prot_P43155 [extracellular] → CoA [endoplasmic reticulum] + tridecanoylcarnitine [endoplasmic reticulum]
   Genes: CRAT

3221. (No1) (HMR_2790No1)
   CoA [endoplasmic reticulum] + tridecanoylcarnitine [endoplasmic reticulum] + 7.21501e-06 prot_P43155 [extracellular] → L-carnitine [endoplasmic reticulum] + tridecanoyl-CoA [endoplasmic reticulum]
   Genes: CRAT

3222. (reversible) (No1) (HMR_2792_REVNo1)
   L-carnitine [endoplasmic reticulum] + myristoyl-CoA [endoplasmic reticulum] + 7.21501e-06 prot_P43155 [extracellular] → CoA [endoplasmic reticulum] + tetradecanoylcarnitine [endoplasmic reticulum]
   Genes: CRAT

3223. (No1) (HMR_2792No1)
   CoA [endoplasmic reticulum] + tetradecanoylcarnitine [endoplasmic reticulum] + 7.21501e-06 prot_P43155 [extracellular] → L-carnitine [endoplasmic reticulum] + myristoyl-CoA [endoplasmic reticulum]
   Genes: CRAT

3224. (reversible) (No1) (HMR_2800_REVNo1)
   L-carnitine [endoplasmic reticulum] + pentadecanoyl-CoA [endoplasmic reticulum] + 7.21501e-06 prot_P43155 [extracellular] → CoA [endoplasmic reticulum] + pentadecanoylcarnitine [endoplasmic reticulum]
   Genes: CRAT

3225. (No1) (HMR_2800No1)
   CoA [endoplasmic reticulum] + pentadecanoylcarnitine [endoplasmic reticulum] + 7.21501e-06 prot_P43155 [extracellular] → L-carnitine [endoplasmic reticulum] + pentadecanoyl-CoA [endoplasmic reticulum]
   Genes: CRAT

3226. (reversible) (No1) (HMR_2803_REVNo1)
   L-carnitine [endoplasmic reticulum] + palmitoyl-CoA [endoplasmic reticulum] + 7.21501e-06 prot_P43155 [extracellular] → CoA [endoplasmic reticulum] + L-palmitoylcarnitine [endoplasmic reticulum]
   Genes: CRAT

3227. (No1) (HMR_2803No1)
   CoA [endoplasmic reticulum] + L-palmitoylcarnitine [endoplasmic reticulum] + 7.21501e-06 prot_P43155 [extracellular] → L-carnitine [endoplasmic reticulum] + palmitoyl-CoA [endoplasmic reticulum]
   Genes: CRAT

3228. (reversible) (No1) (HMR_2809_REVNo1)
   L-carnitine [endoplasmic reticulum] + palmitoleoyl-CoA [endoplasmic reticulum] + 7.21501e-06 prot_P43155 [extracellular] → CoA [endoplasmic reticulum] + palmitoleoyl-carnitine [endoplasmic reticulum]
   Genes: CRAT

3229. (No1) (HMR_2809No1)
   CoA [endoplasmic reticulum] + palmitoleoyl-carnitine [endoplasmic reticulum] + 7.21501e-06 prot_P43155 [extracellular] → L-carnitine [endoplasmic reticulum] + palmitoleoyl-CoA [endoplasmic reticulum]
   Genes: CRAT

3230. (reversible) (No1) (HMR_2812_REVNo1)
   heptadecanoyl-CoA [endoplasmic reticulum] + L-carnitine [endoplasmic reticulum] + 7.21501e-06 prot_P43155 [extracellular] → CoA [endoplasmic reticulum] + heptadecanoylcarnitine [endoplasmic reticulum]
   Genes: CRAT

3231. (No1) (HMR_2812No1)
   CoA [endoplasmic reticulum] + heptadecanoylcarnitine [endoplasmic reticulum] + 7.21501e-06 prot_P43155 [extracellular] → heptadecanoyl-CoA [endoplasmic reticulum] + L-carnitine [endoplasmic reticulum]
   Genes: CRAT

3232. (reversible) (No1) (HMR_2819_REVNo1)
   L-carnitine [endoplasmic reticulum] + stearoyl-CoA [endoplasmic reticulum] + 7.21501e-06 prot_P43155 [extracellular] → CoA [endoplasmic reticulum] + stearoylcarnitine [endoplasmic reticulum]
   Genes: CRAT

3233. (No1) (HMR_2819No1)
   CoA [endoplasmic reticulum] + stearoylcarnitine [endoplasmic reticulum] + 7.21501e-06 prot_P43155 [extracellular] → L-carnitine [endoplasmic reticulum] + stearoyl-CoA [endoplasmic reticulum]
   Genes: CRAT

3234. (reversible) (No1) (HMR_2824_REVNo1)
   cis-vaccenoyl-CoA [endoplasmic reticulum] + L-carnitine [endoplasmic reticulum] + 7.21501e-06 prot_P43155 [extracellular] → CoA [endoplasmic reticulum] + octadecenoylcarnitine(7) [endoplasmic reticulum]
   Genes: CRAT

3235. (No1) (HMR_2824No1)
   CoA [endoplasmic reticulum] + octadecenoylcarnitine(7) [endoplasmic reticulum] + 7.21501e-06 prot_P43155 [extracellular] → cis-vaccenoyl-CoA [endoplasmic reticulum] + L-carnitine [endoplasmic reticulum]
   Genes: CRAT

3236. (reversible) (No1) (HMR_2827_REVNo1)
   L-carnitine [endoplasmic reticulum] + oleoyl-CoA [endoplasmic reticulum] + 7.21501e-06 prot_P43155 [extracellular] → CoA [endoplasmic reticulum] + L-oleoylcarnitine [endoplasmic reticulum]
   Genes: CRAT

3237. (No1) (HMR_2827No1)
   CoA [endoplasmic reticulum] + L-oleoylcarnitine [endoplasmic reticulum] + 7.21501e-06 prot_P43155 [extracellular] → L-carnitine [endoplasmic reticulum] + oleoyl-CoA [endoplasmic reticulum]
   Genes: CRAT

3238. (reversible) (No1) (HMR_2836_REVNo1)
   L-carnitine [endoplasmic reticulum] + nonadecanoyl-CoA [endoplasmic reticulum] + 7.21501e-06 prot_P43155 [extracellular] → CoA [endoplasmic reticulum] + nonadecanoylcarnitine [endoplasmic reticulum]
   Genes: CRAT

3239. (No1) (HMR_2836No1)
   CoA [endoplasmic reticulum] + nonadecanoylcarnitine [endoplasmic reticulum] + 7.21501e-06 prot_P43155 [extracellular] → L-carnitine [endoplasmic reticulum] + nonadecanoyl-CoA [endoplasmic reticulum]
   Genes: CRAT

3240. (reversible) (No1) (HMR_2838_REVNo1)
   eicosanoyl-CoA [endoplasmic reticulum] + L-carnitine [endoplasmic reticulum] + 7.21501e-06 prot_P43155 [extracellular] → CoA [endoplasmic reticulum] + eicosanoylcarnitine [endoplasmic reticulum]
   Genes: CRAT

3241. (No1) (HMR_2838No1)
   CoA [endoplasmic reticulum] + eicosanoylcarnitine [endoplasmic reticulum] + 7.21501e-06 prot_P43155 [extracellular] → eicosanoyl-CoA [endoplasmic reticulum] + L-carnitine [endoplasmic reticulum]
   Genes: CRAT

3242. (reversible) (No1) (HMR_2850_REVNo1)
   heneicosanoyl-CoA [endoplasmic reticulum] + L-carnitine [endoplasmic reticulum] + 7.21501e-06 prot_P43155 [extracellular] → CoA [endoplasmic reticulum] + heneicosanoylcarnitine [endoplasmic reticulum]
   Genes: CRAT

3243. (No1) (HMR_2850No1)
   CoA [endoplasmic reticulum] + heneicosanoylcarnitine [endoplasmic reticulum] + 7.21501e-06 prot_P43155 [extracellular] → heneicosanoyl-CoA [endoplasmic reticulum] + L-carnitine [endoplasmic reticulum]
   Genes: CRAT

3244. (reversible) (No1) (HMR_2852_REVNo1)
   docosanoyl-CoA [endoplasmic reticulum] + L-carnitine [endoplasmic reticulum] + 7.21501e-06 prot_P43155 [extracellular] → CoA [endoplasmic reticulum] + docosanoylcarnitine [endoplasmic reticulum]
   Genes: CRAT

3245. (No1) (HMR_2852No1)
   CoA [endoplasmic reticulum] + docosanoylcarnitine [endoplasmic reticulum] + 7.21501e-06 prot_P43155 [extracellular] → docosanoyl-CoA [endoplasmic reticulum] + L-carnitine [endoplasmic reticulum]
   Genes: CRAT

3246. (reversible) (No1) (HMR_2859_REVNo1)
   L-carnitine [endoplasmic reticulum] + linolenoyl-CoA [endoplasmic reticulum] + 7.21501e-06 prot_P43155 [extracellular] → CoA [endoplasmic reticulum] + octadecatrienoylcarnitine [endoplasmic reticulum]
   Genes: CRAT

3247. (No1) (HMR_2859No1)
   CoA [endoplasmic reticulum] + octadecatrienoylcarnitine [endoplasmic reticulum] + 7.21501e-06 prot_P43155 [extracellular] → L-carnitine [endoplasmic reticulum] + linolenoyl-CoA [endoplasmic reticulum]
   Genes: CRAT

3248. (reversible) (No1) (HMR_2882_REVNo1)
   L-carnitine [endoplasmic reticulum] + linoleoyl-CoA [endoplasmic reticulum] + 7.21501e-06 prot_P43155 [extracellular] → CoA [endoplasmic reticulum] + linoleic-carnitine [endoplasmic reticulum]
   Genes: CRAT

3249. (No1) (HMR_2882No1)
   CoA [endoplasmic reticulum] + linoleic-carnitine [endoplasmic reticulum] + 7.21501e-06 prot_P43155 [extracellular] → L-carnitine [endoplasmic reticulum] + linoleoyl-CoA [endoplasmic reticulum]
   Genes: CRAT

3250. (reversible) (No1) (HMR_2886_REVNo1)
   gamma-linolenoyl-CoA [endoplasmic reticulum] + L-carnitine [endoplasmic reticulum] + 7.21501e-06 prot_P43155 [extracellular] → CoA [endoplasmic reticulum] + gamma-linolenoylcarnitine [endoplasmic reticulum]
   Genes: CRAT

3251. (No1) (HMR_2886No1)
   CoA [endoplasmic reticulum] + gamma-linolenoylcarnitine [endoplasmic reticulum] + 7.21501e-06 prot_P43155 [extracellular] → gamma-linolenoyl-CoA [endoplasmic reticulum] + L-carnitine [endoplasmic reticulum]
   Genes: CRAT

3252. (reversible) (No1) (HMR_2890_REVNo1)
   dihomo-gamma-linolenoyl-CoA [endoplasmic reticulum] + L-carnitine [endoplasmic reticulum] + 7.21501e-06 prot_P43155 [extracellular] → CoA [endoplasmic reticulum] + eicosatrienoylcarnitine [endoplasmic reticulum]
   Genes: CRAT

3253. (No1) (HMR_2890No1)
   CoA [endoplasmic reticulum] + eicosatrienoylcarnitine [endoplasmic reticulum] + 7.21501e-06 prot_P43155 [extracellular] → dihomo-gamma-linolenoyl-CoA [endoplasmic reticulum] + L-carnitine [endoplasmic reticulum]
   Genes: CRAT

3254. (reversible) (No1) (HMR_2894_REVNo1)
   arachidonyl-CoA [endoplasmic reticulum] + L-carnitine [endoplasmic reticulum] + 7.21501e-06 prot_P43155 [extracellular] → arachidonyl-carnitine [endoplasmic reticulum] + CoA [endoplasmic reticulum]
   Genes: CRAT

3255. (No1) (HMR_2894No1)
   arachidonyl-carnitine [endoplasmic reticulum] + CoA [endoplasmic reticulum] + 7.21501e-06 prot_P43155 [extracellular] → arachidonyl-CoA [endoplasmic reticulum] + L-carnitine [endoplasmic reticulum]
   Genes: CRAT

3256. (reversible) (No1) (HMR_2908_REVNo1)
   L-carnitine [endoplasmic reticulum] + tricosanoyl-CoA [endoplasmic reticulum] + 7.21501e-06 prot_P43155 [extracellular] → CoA [endoplasmic reticulum] + tricosanoylcarnitine [endoplasmic reticulum]
   Genes: CRAT

3257. (No1) (HMR_2908No1)
   CoA [endoplasmic reticulum] + tricosanoylcarnitine [endoplasmic reticulum] + 7.21501e-06 prot_P43155 [extracellular] → L-carnitine [endoplasmic reticulum] + tricosanoyl-CoA [endoplasmic reticulum]
   Genes: CRAT

3258. (reversible) (No1) (HMR_2911_REVNo1)
   L-carnitine [endoplasmic reticulum] + tetracosanoyl-CoA [endoplasmic reticulum] + 7.21501e-06 prot_P43155 [extracellular] → CoA [endoplasmic reticulum] + tetracosanoylcarnitine [endoplasmic reticulum]
   Genes: CRAT

3259. (No1) (HMR_2911No1)
   CoA [endoplasmic reticulum] + tetracosanoylcarnitine [endoplasmic reticulum] + 7.21501e-06 prot_P43155 [extracellular] → L-carnitine [endoplasmic reticulum] + tetracosanoyl-CoA [endoplasmic reticulum]
   Genes: CRAT

3260. (reversible) (No1) (HMR_2917_REVNo1)
   hexacosanoyl-CoA [endoplasmic reticulum] + L-carnitine [endoplasmic reticulum] + 7.21501e-06 prot_P43155 [extracellular] → CoA [endoplasmic reticulum] + hexacosanoylcarnitine [endoplasmic reticulum]
   Genes: CRAT

3261. (No1) (HMR_2917No1)
   CoA [endoplasmic reticulum] + hexacosanoylcarnitine [endoplasmic reticulum] + 7.21501e-06 prot_P43155 [extracellular] → hexacosanoyl-CoA [endoplasmic reticulum] + L-carnitine [endoplasmic reticulum]
   Genes: CRAT

3262. (reversible) (No1) (HMR_2920_REVNo1)
   hexacosenoyl-CoA [endoplasmic reticulum] + L-carnitine [endoplasmic reticulum] + 7.21501e-06 prot_P43155 [extracellular] → CoA [endoplasmic reticulum] + hexacosenoylcarnitine [endoplasmic reticulum]
   Genes: CRAT

3263. (No1) (HMR_2920No1)
   CoA [endoplasmic reticulum] + hexacosenoylcarnitine [endoplasmic reticulum] + 7.21501e-06 prot_P43155 [extracellular] → hexacosenoyl-CoA [endoplasmic reticulum] + L-carnitine [endoplasmic reticulum]
   Genes: CRAT

3264. (No2) (HMR_2946No2)
   0.00957854 prot_O95573 [extracellular] + pmet_HMR_2946 [endoplasmic reticulum] → (9E)-tetradecenoyl-CoA [endoplasmic reticulum] + AMP [endoplasmic reticulum] + PPi [endoplasmic reticulum]

3265. (No3) (HMR_2946No3)
   0.00957854 prot_O14975 [extracellular] + pmet_HMR_2946 [endoplasmic reticulum] → (9E)-tetradecenoyl-CoA [endoplasmic reticulum] + AMP [endoplasmic reticulum] + PPi [endoplasmic reticulum]

3266. (No4) (HMR_2946No4)
   0.00957854 prot_P33121 [extracellular] + pmet_HMR_2946 [endoplasmic reticulum] → (9E)-tetradecenoyl-CoA [endoplasmic reticulum] + AMP [endoplasmic reticulum] + PPi [endoplasmic reticulum]

3267. (No5) (HMR_2946No5)
   0.00957854 prot_Q9UKU0 [extracellular] + pmet_HMR_2946 [endoplasmic reticulum] → (9E)-tetradecenoyl-CoA [endoplasmic reticulum] + AMP [endoplasmic reticulum] + PPi [endoplasmic reticulum]

3268. (No6) (HMR_2946No6)
   0.00957854 prot_Q9ULC5 [extracellular] + pmet_HMR_2946 [endoplasmic reticulum] → (9E)-tetradecenoyl-CoA [endoplasmic reticulum] + AMP [endoplasmic reticulum] + PPi [endoplasmic reticulum]

3269. (No1) (HMR_2947No1)
   0.00957854 prot_O60488 [extracellular] + pmet_HMR_2947 [endoplasmic reticulum] → (7Z)-tetradecenoyl-CoA [endoplasmic reticulum] + AMP [endoplasmic reticulum] + PPi [endoplasmic reticulum]

3270. (No2) (HMR_2947No2)
   0.00957854 prot_O95573 [extracellular] + pmet_HMR_2947 [endoplasmic reticulum] → (7Z)-tetradecenoyl-CoA [endoplasmic reticulum] + AMP [endoplasmic reticulum] + PPi [endoplasmic reticulum]

3271. (No3) (HMR_2947No3)
   0.00957854 prot_O14975 [extracellular] + pmet_HMR_2947 [endoplasmic reticulum] → (7Z)-tetradecenoyl-CoA [endoplasmic reticulum] + AMP [endoplasmic reticulum] + PPi [endoplasmic reticulum]

3272. (No4) (HMR_2947No4)
   0.00957854 prot_P33121 [extracellular] + pmet_HMR_2947 [endoplasmic reticulum] → (7Z)-tetradecenoyl-CoA [endoplasmic reticulum] + AMP [endoplasmic reticulum] + PPi [endoplasmic reticulum]

3273. (No5) (HMR_2947No5)
   0.00957854 prot_Q9UKU0 [extracellular] + pmet_HMR_2947 [endoplasmic reticulum] → (7Z)-tetradecenoyl-CoA [endoplasmic reticulum] + AMP [endoplasmic reticulum] + PPi [endoplasmic reticulum]

3274. (No6) (HMR_2947No6)
   0.00957854 prot_Q9ULC5 [extracellular] + pmet_HMR_2947 [endoplasmic reticulum] → (7Z)-tetradecenoyl-CoA [endoplasmic reticulum] + AMP [endoplasmic reticulum] + PPi [endoplasmic reticulum]

3275. (No1) (HMR_2948No1)
   0.000231481 prot_O60488 [extracellular] + pmet_HMR_2948 [endoplasmic reticulum] → ATP [endoplasmic reticulum] + CoA [endoplasmic reticulum] + pentadecylic acid [endoplasmic reticulum]

3276. (No2) (HMR_2948No2)
   0.000231481 prot_O95573 [extracellular] + pmet_HMR_2948 [endoplasmic reticulum] → ATP [endoplasmic reticulum] + CoA [endoplasmic reticulum] + pentadecylic acid [endoplasmic reticulum]

3277. (No3) (HMR_2948No3)
   0.000231481 prot_O14975 [extracellular] + pmet_HMR_2948 [endoplasmic reticulum] → ATP [endoplasmic reticulum] + CoA [endoplasmic reticulum] + pentadecylic acid [endoplasmic reticulum]

3278. (No4) (HMR_2948No4)
   0.000231481 prot_P33121 [extracellular] + pmet_HMR_2948 [endoplasmic reticulum] → ATP [endoplasmic reticulum] + CoA [endoplasmic reticulum] + pentadecylic acid [endoplasmic reticulum]

3279. (No5) (HMR_2948No5)
   0.000231481 prot_Q9UKU0 [extracellular] + pmet_HMR_2948 [endoplasmic reticulum] → ATP [endoplasmic reticulum] + CoA [endoplasmic reticulum] + pentadecylic acid [endoplasmic reticulum]

3280. (No6) (HMR_2948No6)
   0.000231481 prot_Q9ULC5 [extracellular] + pmet_HMR_2948 [endoplasmic reticulum] → ATP [endoplasmic reticulum] + CoA [endoplasmic reticulum] + pentadecylic acid [endoplasmic reticulum]

3281. (No1) (HMR_2949No1)
   0.000231481 prot_O60488 [extracellular] + pmet_HMR_2949 [endoplasmic reticulum] → ATP [endoplasmic reticulum] + CoA [endoplasmic reticulum] + palmitate [endoplasmic reticulum]

3282. (No2) (HMR_2949No2)
   0.000231481 prot_O95573 [extracellular] + pmet_HMR_2949 [endoplasmic reticulum] → ATP [endoplasmic reticulum] + CoA [endoplasmic reticulum] + palmitate [endoplasmic reticulum]

3283. (No3) (HMR_2949No3)
   0.000231481 prot_O14975 [extracellular] + pmet_HMR_2949 [endoplasmic reticulum] → ATP [endoplasmic reticulum] + CoA [endoplasmic reticulum] + palmitate [endoplasmic reticulum]

3284. (No4) (HMR_2949No4)
   0.000231481 prot_P33121 [extracellular] + pmet_HMR_2949 [endoplasmic reticulum] → ATP [endoplasmic reticulum] + CoA [endoplasmic reticulum] + palmitate [endoplasmic reticulum]

3285. (No5) (HMR_2949No5)
   0.000231481 prot_Q9UKU0 [extracellular] + pmet_HMR_2949 [endoplasmic reticulum] → ATP [endoplasmic reticulum] + CoA [endoplasmic reticulum] + palmitate [endoplasmic reticulum]

3286. (No6) (HMR_2949No6)
   0.000231481 prot_Q9ULC5 [extracellular] + pmet_HMR_2949 [endoplasmic reticulum] → ATP [endoplasmic reticulum] + CoA [endoplasmic reticulum] + palmitate [endoplasmic reticulum]

3287. (No1) (HMR_2951No1)
   0.000231481 prot_O60488 [extracellular] + pmet_HMR_2951 [endoplasmic reticulum] → 7-palmitoleic acid [endoplasmic reticulum] + ATP [endoplasmic reticulum] + CoA [endoplasmic reticulum]

3288. (No2) (HMR_2951No2)
   0.000231481 prot_O95573 [extracellular] + pmet_HMR_2951 [endoplasmic reticulum] → 7-palmitoleic acid [endoplasmic reticulum] + ATP [endoplasmic reticulum] + CoA [endoplasmic reticulum]

3289. (No3) (HMR_2951No3)
   0.000231481 prot_O14975 [extracellular] + pmet_HMR_2951 [endoplasmic reticulum] → 7-palmitoleic acid [endoplasmic reticulum] + ATP [endoplasmic reticulum] + CoA [endoplasmic reticulum]

3290. (No4) (HMR_2951No4)
   0.000231481 prot_P33121 [extracellular] + pmet_HMR_2951 [endoplasmic reticulum] → 7-palmitoleic acid [endoplasmic reticulum] + ATP [endoplasmic reticulum] + CoA [endoplasmic reticulum]

3291. (No5) (HMR_2951No5)
   0.000231481 prot_Q9UKU0 [extracellular] + pmet_HMR_2951 [endoplasmic reticulum] → 7-palmitoleic acid [endoplasmic reticulum] + ATP [endoplasmic reticulum] + CoA [endoplasmic reticulum]

3292. (No6) (HMR_2951No6)
   0.000231481 prot_Q9ULC5 [extracellular] + pmet_HMR_2951 [endoplasmic reticulum] → 7-palmitoleic acid [endoplasmic reticulum] + ATP [endoplasmic reticulum] + CoA [endoplasmic reticulum]

3293. (No1) (HMR_2952No1)
   0.000231481 prot_O60488 [extracellular] + pmet_HMR_2952 [endoplasmic reticulum] → ATP [endoplasmic reticulum] + CoA [endoplasmic reticulum] + palmitolate [endoplasmic reticulum]

3294. (No2) (HMR_2952No2)
   0.000231481 prot_O95573 [extracellular] + pmet_HMR_2952 [endoplasmic reticulum] → ATP [endoplasmic reticulum] + CoA [endoplasmic reticulum] + palmitolate [endoplasmic reticulum]

3295. (No3) (HMR_2952No3)
   0.000231481 prot_O14975 [extracellular] + pmet_HMR_2952 [endoplasmic reticulum] → ATP [endoplasmic reticulum] + CoA [endoplasmic reticulum] + palmitolate [endoplasmic reticulum]

3296. (No4) (HMR_2952No4)
   0.000231481 prot_P33121 [extracellular] + pmet_HMR_2952 [endoplasmic reticulum] → ATP [endoplasmic reticulum] + CoA [endoplasmic reticulum] + palmitolate [endoplasmic reticulum]

3297. (No5) (HMR_2952No5)
   0.000231481 prot_Q9UKU0 [extracellular] + pmet_HMR_2952 [endoplasmic reticulum] → ATP [endoplasmic reticulum] + CoA [endoplasmic reticulum] + palmitolate [endoplasmic reticulum]

3298. (No6) (HMR_2952No6)
   0.000231481 prot_Q9ULC5 [extracellular] + pmet_HMR_2952 [endoplasmic reticulum] → ATP [endoplasmic reticulum] + CoA [endoplasmic reticulum] + palmitolate [endoplasmic reticulum]

3299. (No1) (HMR_2954No1)
   0.000231481 prot_O60488 [extracellular] + pmet_HMR_2954 [endoplasmic reticulum] → ATP [endoplasmic reticulum] + CoA [endoplasmic reticulum] + margaric acid [endoplasmic reticulum]

3300. (No2) (HMR_2954No2)
   0.000231481 prot_O95573 [extracellular] + pmet_HMR_2954 [endoplasmic reticulum] → ATP [endoplasmic reticulum] + CoA [endoplasmic reticulum] + margaric acid [endoplasmic reticulum]

3301. (No3) (HMR_2954No3)
   0.000231481 prot_O14975 [extracellular] + pmet_HMR_2954 [endoplasmic reticulum] → ATP [endoplasmic reticulum] + CoA [endoplasmic reticulum] + margaric acid [endoplasmic reticulum]

3302. (No4) (HMR_2954No4)
   0.000231481 prot_P33121 [extracellular] + pmet_HMR_2954 [endoplasmic reticulum] → ATP [endoplasmic reticulum] + CoA [endoplasmic reticulum] + margaric acid [endoplasmic reticulum]

3303. (No5) (HMR_2954No5)
   0.000231481 prot_Q9UKU0 [extracellular] + pmet_HMR_2954 [endoplasmic reticulum] → ATP [endoplasmic reticulum] + CoA [endoplasmic reticulum] + margaric acid [endoplasmic reticulum]

3304. (No6) (HMR_2954No6)
   0.000231481 prot_Q9ULC5 [extracellular] + pmet_HMR_2954 [endoplasmic reticulum] → ATP [endoplasmic reticulum] + CoA [endoplasmic reticulum] + margaric acid [endoplasmic reticulum]

3305. (No1) (HMR_2955No1)
   0.00957854 prot_O60488 [extracellular] + pmet_HMR_2955 [endoplasmic reticulum] → (10Z)-heptadecenoyl-CoA [endoplasmic reticulum] + AMP [endoplasmic reticulum] + PPi [endoplasmic reticulum]

3306. (No2) (HMR_2955No2)
   0.00957854 prot_O95573 [extracellular] + pmet_HMR_2955 [endoplasmic reticulum] → (10Z)-heptadecenoyl-CoA [endoplasmic reticulum] + AMP [endoplasmic reticulum] + PPi [endoplasmic reticulum]

3307. (No3) (HMR_2955No3)
   0.00957854 prot_O14975 [extracellular] + pmet_HMR_2955 [endoplasmic reticulum] → (10Z)-heptadecenoyl-CoA [endoplasmic reticulum] + AMP [endoplasmic reticulum] + PPi [endoplasmic reticulum]

3308. (No4) (HMR_2955No4)
   0.00957854 prot_P33121 [extracellular] + pmet_HMR_2955 [endoplasmic reticulum] → (10Z)-heptadecenoyl-CoA [endoplasmic reticulum] + AMP [endoplasmic reticulum] + PPi [endoplasmic reticulum]

3309. (No5) (HMR_2955No5)
   0.00957854 prot_Q9UKU0 [extracellular] + pmet_HMR_2955 [endoplasmic reticulum] → (10Z)-heptadecenoyl-CoA [endoplasmic reticulum] + AMP [endoplasmic reticulum] + PPi [endoplasmic reticulum]

3310. (No6) (HMR_2955No6)
   0.00957854 prot_Q9ULC5 [extracellular] + pmet_HMR_2955 [endoplasmic reticulum] → (10Z)-heptadecenoyl-CoA [endoplasmic reticulum] + AMP [endoplasmic reticulum] + PPi [endoplasmic reticulum]

3311. (No1) (HMR_2956No1)
   0.000231481 prot_O60488 [extracellular] + pmet_HMR_2956 [endoplasmic reticulum] → 9-heptadecylenic acid [endoplasmic reticulum] + ATP [endoplasmic reticulum] + CoA [endoplasmic reticulum]

3312. (No2) (HMR_2956No2)
   0.000231481 prot_O95573 [extracellular] + pmet_HMR_2956 [endoplasmic reticulum] → 9-heptadecylenic acid [endoplasmic reticulum] + ATP [endoplasmic reticulum] + CoA [endoplasmic reticulum]

3313. (No3) (HMR_2956No3)
   0.000231481 prot_O14975 [extracellular] + pmet_HMR_2956 [endoplasmic reticulum] → 9-heptadecylenic acid [endoplasmic reticulum] + ATP [endoplasmic reticulum] + CoA [endoplasmic reticulum]

3314. (No4) (HMR_2956No4)
   0.000231481 prot_P33121 [extracellular] + pmet_HMR_2956 [endoplasmic reticulum] → 9-heptadecylenic acid [endoplasmic reticulum] + ATP [endoplasmic reticulum] + CoA [endoplasmic reticulum]

3315. (No5) (HMR_2956No5)
   0.000231481 prot_Q9UKU0 [extracellular] + pmet_HMR_2956 [endoplasmic reticulum] → 9-heptadecylenic acid [endoplasmic reticulum] + ATP [endoplasmic reticulum] + CoA [endoplasmic reticulum]

3316. (No6) (HMR_2956No6)
   0.000231481 prot_Q9ULC5 [extracellular] + pmet_HMR_2956 [endoplasmic reticulum] → 9-heptadecylenic acid [endoplasmic reticulum] + ATP [endoplasmic reticulum] + CoA [endoplasmic reticulum]

3317. (No1) (HMR_2957No1)
   0.000231481 prot_O60488 [extracellular] + pmet_HMR_2957 [endoplasmic reticulum] → ATP [endoplasmic reticulum] + CoA [endoplasmic reticulum] + stearate [endoplasmic reticulum]

3318. (No2) (HMR_2957No2)
   0.0146199 prot_P49753 [extracellular] + pmet_HMR_2957 [endoplasmic reticulum] → ATP [endoplasmic reticulum] + CoA [endoplasmic reticulum] + stearate [endoplasmic reticulum]

3319. (No3) (HMR_2957No3)
   0.000231481 prot_O95573 [extracellular] + pmet_HMR_2957 [endoplasmic reticulum] → ATP [endoplasmic reticulum] + CoA [endoplasmic reticulum] + stearate [endoplasmic reticulum]

3320. (No4) (HMR_2957No4)
   0.000231481 prot_O14975 [extracellular] + pmet_HMR_2957 [endoplasmic reticulum] → ATP [endoplasmic reticulum] + CoA [endoplasmic reticulum] + stearate [endoplasmic reticulum]

3321. (No5) (HMR_2957No5)
   0.000231481 prot_P33121 [extracellular] + pmet_HMR_2957 [endoplasmic reticulum] → ATP [endoplasmic reticulum] + CoA [endoplasmic reticulum] + stearate [endoplasmic reticulum]

3322. (No6) (HMR_2957No6)
   0.000231481 prot_Q9UKU0 [extracellular] + pmet_HMR_2957 [endoplasmic reticulum] → ATP [endoplasmic reticulum] + CoA [endoplasmic reticulum] + stearate [endoplasmic reticulum]

3323. (No7) (HMR_2957No7)
   0.000231481 prot_Q9ULC5 [extracellular] + pmet_HMR_2957 [endoplasmic reticulum] → ATP [endoplasmic reticulum] + CoA [endoplasmic reticulum] + stearate [endoplasmic reticulum]

3324. (No1) (HMR_2959No1)
   0.00957854 prot_O60488 [extracellular] + pmet_HMR_2959 [endoplasmic reticulum] → AMP [endoplasmic reticulum] + oleoyl-CoA [endoplasmic reticulum] + PPi [endoplasmic reticulum]

3325. (No2) (HMR_2959No2)
   0.00957854 prot_O95573 [extracellular] + pmet_HMR_2959 [endoplasmic reticulum] → AMP [endoplasmic reticulum] + oleoyl-CoA [endoplasmic reticulum] + PPi [endoplasmic reticulum]

3326. (No3) (HMR_2959No3)
   0.00957854 prot_O14975 [extracellular] + pmet_HMR_2959 [endoplasmic reticulum] → AMP [endoplasmic reticulum] + oleoyl-CoA [endoplasmic reticulum] + PPi [endoplasmic reticulum]

3327. (No4) (HMR_2959No4)
   0.00957854 prot_P33121 [extracellular] + pmet_HMR_2959 [endoplasmic reticulum] → AMP [endoplasmic reticulum] + oleoyl-CoA [endoplasmic reticulum] + PPi [endoplasmic reticulum]

3328. (No5) (HMR_2959No5)
   0.00957854 prot_Q9UKU0 [extracellular] + pmet_HMR_2959 [endoplasmic reticulum] → AMP [endoplasmic reticulum] + oleoyl-CoA [endoplasmic reticulum] + PPi [endoplasmic reticulum]

3329. (No6) (HMR_2959No6)
   0.00957854 prot_Q9ULC5 [extracellular] + pmet_HMR_2959 [endoplasmic reticulum] → AMP [endoplasmic reticulum] + oleoyl-CoA [endoplasmic reticulum] + PPi [endoplasmic reticulum]

3330. (No1) (HMR_2961No1)
   0.000231481 prot_O60488 [extracellular] + pmet_HMR_2961 [endoplasmic reticulum] → ATP [endoplasmic reticulum] + CoA [endoplasmic reticulum] + elaidate [endoplasmic reticulum]

3331. (No2) (HMR_2961No2)
   0.000231481 prot_O95573 [extracellular] + pmet_HMR_2961 [endoplasmic reticulum] → ATP [endoplasmic reticulum] + CoA [endoplasmic reticulum] + elaidate [endoplasmic reticulum]

3332. (No3) (HMR_2961No3)
   0.000231481 prot_O14975 [extracellular] + pmet_HMR_2961 [endoplasmic reticulum] → ATP [endoplasmic reticulum] + CoA [endoplasmic reticulum] + elaidate [endoplasmic reticulum]

3333. (No4) (HMR_2961No4)
   0.000231481 prot_P33121 [extracellular] + pmet_HMR_2961 [endoplasmic reticulum] → ATP [endoplasmic reticulum] + CoA [endoplasmic reticulum] + elaidate [endoplasmic reticulum]

3334. (No5) (HMR_2961No5)
   0.000231481 prot_Q9UKU0 [extracellular] + pmet_HMR_2961 [endoplasmic reticulum] → ATP [endoplasmic reticulum] + CoA [endoplasmic reticulum] + elaidate [endoplasmic reticulum]

3335. (No6) (HMR_2961No6)
   0.000231481 prot_Q9ULC5 [extracellular] + pmet_HMR_2961 [endoplasmic reticulum] → ATP [endoplasmic reticulum] + CoA [endoplasmic reticulum] + elaidate [endoplasmic reticulum]

3336. (No1) (HMR_2962No1)
   0.00957854 prot_O60488 [extracellular] + pmet_HMR_2962 [endoplasmic reticulum] → (13Z)-octadecenoyl-CoA [endoplasmic reticulum] + AMP [endoplasmic reticulum] + PPi [endoplasmic reticulum]

3337. (No2) (HMR_2962No2)
   0.00957854 prot_O95573 [extracellular] + pmet_HMR_2962 [endoplasmic reticulum] → (13Z)-octadecenoyl-CoA [endoplasmic reticulum] + AMP [endoplasmic reticulum] + PPi [endoplasmic reticulum]

3338. (No3) (HMR_2962No3)
   0.00957854 prot_O14975 [extracellular] + pmet_HMR_2962 [endoplasmic reticulum] → (13Z)-octadecenoyl-CoA [endoplasmic reticulum] + AMP [endoplasmic reticulum] + PPi [endoplasmic reticulum]

3339. (No4) (HMR_2962No4)
   0.00957854 prot_P33121 [extracellular] + pmet_HMR_2962 [endoplasmic reticulum] → (13Z)-octadecenoyl-CoA [endoplasmic reticulum] + AMP [endoplasmic reticulum] + PPi [endoplasmic reticulum]

3340. (No5) (HMR_2962No5)
   0.00957854 prot_Q9UKU0 [extracellular] + pmet_HMR_2962 [endoplasmic reticulum] → (13Z)-octadecenoyl-CoA [endoplasmic reticulum] + AMP [endoplasmic reticulum] + PPi [endoplasmic reticulum]

3341. (No6) (HMR_2962No6)
   0.00957854 prot_Q9ULC5 [extracellular] + pmet_HMR_2962 [endoplasmic reticulum] → (13Z)-octadecenoyl-CoA [endoplasmic reticulum] + AMP [endoplasmic reticulum] + PPi [endoplasmic reticulum]

3342. (No1) (HMR_2963No1)
   0.000231481 prot_O60488 [extracellular] + pmet_HMR_2963 [endoplasmic reticulum] → ATP [endoplasmic reticulum] + cis-vaccenic acid [endoplasmic reticulum] + CoA [endoplasmic reticulum]

3343. (No2) (HMR_2963No2)
   0.000231481 prot_O95573 [extracellular] + pmet_HMR_2963 [endoplasmic reticulum] → ATP [endoplasmic reticulum] + cis-vaccenic acid [endoplasmic reticulum] + CoA [endoplasmic reticulum]

3344. (No3) (HMR_2963No3)
   0.000231481 prot_O14975 [extracellular] + pmet_HMR_2963 [endoplasmic reticulum] → ATP [endoplasmic reticulum] + cis-vaccenic acid [endoplasmic reticulum] + CoA [endoplasmic reticulum]

3345. (No4) (HMR_2963No4)
   0.000231481 prot_P33121 [extracellular] + pmet_HMR_2963 [endoplasmic reticulum] → ATP [endoplasmic reticulum] + cis-vaccenic acid [endoplasmic reticulum] + CoA [endoplasmic reticulum]

3346. (No5) (HMR_2963No5)
   0.000231481 prot_Q9UKU0 [extracellular] + pmet_HMR_2963 [endoplasmic reticulum] → ATP [endoplasmic reticulum] + cis-vaccenic acid [endoplasmic reticulum] + CoA [endoplasmic reticulum]

3347. (No6) (HMR_2963No6)
   0.000231481 prot_Q9ULC5 [extracellular] + pmet_HMR_2963 [endoplasmic reticulum] → ATP [endoplasmic reticulum] + cis-vaccenic acid [endoplasmic reticulum] + CoA [endoplasmic reticulum]

3348. (No1) (HMR_2964No1)
   0.00957854 prot_O60488 [extracellular] + pmet_HMR_2964 [endoplasmic reticulum] → (6Z,9Z)-octadecadienoyl-CoA [endoplasmic reticulum] + AMP [endoplasmic reticulum] + PPi [endoplasmic reticulum]

3349. (No2) (HMR_2964No2)
   0.00957854 prot_O95573 [extracellular] + pmet_HMR_2964 [endoplasmic reticulum] → (6Z,9Z)-octadecadienoyl-CoA [endoplasmic reticulum] + AMP [endoplasmic reticulum] + PPi [endoplasmic reticulum]

3350. (No3) (HMR_2964No3)
   0.00957854 prot_O14975 [extracellular] + pmet_HMR_2964 [endoplasmic reticulum] → (6Z,9Z)-octadecadienoyl-CoA [endoplasmic reticulum] + AMP [endoplasmic reticulum] + PPi [endoplasmic reticulum]

3351. (No4) (HMR_2964No4)
   0.00957854 prot_P33121 [extracellular] + pmet_HMR_2964 [endoplasmic reticulum] → (6Z,9Z)-octadecadienoyl-CoA [endoplasmic reticulum] + AMP [endoplasmic reticulum] + PPi [endoplasmic reticulum]

3352. (No5) (HMR_2964No5)
   0.00957854 prot_Q9UKU0 [extracellular] + pmet_HMR_2964 [endoplasmic reticulum] → (6Z,9Z)-octadecadienoyl-CoA [endoplasmic reticulum] + AMP [endoplasmic reticulum] + PPi [endoplasmic reticulum]

3353. (No6) (HMR_2964No6)
   0.00957854 prot_Q9ULC5 [extracellular] + pmet_HMR_2964 [endoplasmic reticulum] → (6Z,9Z)-octadecadienoyl-CoA [endoplasmic reticulum] + AMP [endoplasmic reticulum] + PPi [endoplasmic reticulum]

3354. (No1) (HMR_2965No1)
   0.000231481 prot_O60488 [extracellular] + pmet_HMR_2965 [endoplasmic reticulum] → ATP [endoplasmic reticulum] + CoA [endoplasmic reticulum] + nonadecylic acid [endoplasmic reticulum]

3355. (No2) (HMR_2965No2)
   0.000231481 prot_O95573 [extracellular] + pmet_HMR_2965 [endoplasmic reticulum] → ATP [endoplasmic reticulum] + CoA [endoplasmic reticulum] + nonadecylic acid [endoplasmic reticulum]

3356. (No3) (HMR_2965No3)
   0.000231481 prot_O14975 [extracellular] + pmet_HMR_2965 [endoplasmic reticulum] → ATP [endoplasmic reticulum] + CoA [endoplasmic reticulum] + nonadecylic acid [endoplasmic reticulum]

3357. (No4) (HMR_2965No4)
   0.000231481 prot_P33121 [extracellular] + pmet_HMR_2965 [endoplasmic reticulum] → ATP [endoplasmic reticulum] + CoA [endoplasmic reticulum] + nonadecylic acid [endoplasmic reticulum]